One subsystem of 1736229.0 (lanl/friendlyNets), a genome-scale metabolic model of Devosia sp. Leaf64: 9 reactions and 6 genes.
The model file names no subsystems; reactions are grouped by the subsystem or pathway that their identifiers have in BiGG, VMH, KEGG or MetaCyc, so a group may be only a fragment of its pathway.

reaction | equation | compartment | EC | gene rule | PMID
rxn41452_c0 | S-Adenosyl-L-methionine + Malonyl-acyl-carrierprotein- => S-Adenosyl-homocysteine + Malonyl-acp-methyl-ester | cytosol | 2.1.1.197 | - | -
3-oxo-glutaryl-[acp] methyl ester synthase | Malonyl-acp-methyl-ester + Malonyl-acyl-carrierprotein- <=> CO2 + ACP + 3-Ketoglutaryl-ACP-methyl-ester | cytosol | - | WP_062628723.1 or WP_062631356.1 or WP_062630467.1 | -
3-oxo-glutaryl-[acp] methyl ester reductase | 3-Ketoglutaryl-ACP-methyl-ester + NADPH + H+ <=> 3-Hydroxyglutaryl-ACP-methyl-ester + NADP | cytosol | 1.1.1.100 | WP_061907154.1 | -
RXN-11477 | 3-Hydroxyglutaryl-ACP-methyl-ester => Enoylglutaryl-ACP-methyl-esters + H2O | cytosol | 4.2.1.59 | WP_062630329.1 | -
RXN-11478 | NADPH + H+ + Enoylglutaryl-ACP-methyl-esters => NADP + Glutaryl-ACP-methyl-esters | cytosol | 1.3.1.10 | - | -
RXN-11479 | Glutaryl-ACP-methyl-esters + Malonyl-acyl-carrierprotein- => CO2 + ACP + 3-Ketopimeloyl-ACP-methyl-esters | cytosol | 2.3.1.41 | WP_062628723.1 | -
3-oxo-pimeloyl-[acp] methyl ester reductase | 3-Ketopimeloyl-ACP-methyl-esters + NADPH + H+ <=> NADP + 3-hydroxypimeloyl-ACP-methyl-esters | cytosol | 1.1.1.100 | WP_061907154.1 or WP_062631166.1 | -
RXN-11481 | 3-hydroxypimeloyl-ACP-methyl-esters => Enoylpimeloyl-ACP-methyl-esters + H2O | cytosol | 4.2.1.59 | WP_062630329.1 | -
RXN-11482 | NADPH + H+ + Enoylpimeloyl-ACP-methyl-esters => NADP + O-[S-(6-methoxycarbonylhexanoyl)pantetheine-4'-phosphoryl]-L-serine(1-) residue | cytosol | 1.3.1.10 | - | -

Subsystem: biotin biosynthesis I